Mannan Metabolism in an organism or community that the file does not name
Subsystem of SRR9222236.asm1 (Gibbons-Lab/2021_microbiome_course_data), a genome-scale metabolic model of an organism or community that the file does not name. It holds 6 reactions.
The model file names no subsystems; reactions are grouped by the subsystem or pathway that their identifiers have in BiGG, VMH, KEGG or MetaCyc, so a group may be only a fragment of its pathway.

- Galactomannan(n=4 repeat units mannose, alpha-1,4 man) + 3 H2O => D-Galactose + 3 D-Mannose in the cytosol. Hydrolysis of galactomannan, no gene assigned.
- Galactomannan(n=6 repeat units mannose, alpha-1,4 man) + 5 H2O => 2 D-Galactose + 4 D-Mannose in the cytosol. Hydrolysis of galactomannan, no gene assigned.
- Glucomannan (n=4 repeat units, glc beta-1,4 man) + 3 H2O => D-Glucose + 3 D-Mannose in the cytosol. Hydrolysis of glucomannan, no gene assigned.
- Glucomannan (n=6 repeat units, glc beta-1,4 man) + 5 H2O => 2 D-Glucose + 4 D-Mannose in the cytosol. Hydrolysis of glucomannan, no gene assigned.
- H2O + Mannotriose (beta-1,4) => D-Mannose + Mannobiose (beta-1,4) in the cytosol. Mannase, no gene assigned.
- H2O + Mannobiose (beta-1,4) => 2 D-Mannose in the cytosol. Mannase, no gene assigned.